# Metabolic pathways - Dehalococcoides mccartyi BTF08 (part 2 of 3)
KEGG pathway dmc01100
Organism: Dehalococcoides mccartyi BTF08 (Prokaryotes > Bacteria > Chloroflexota > Dehalococcoides)
Genes are placed on KEGG's reference pathway by orthology. The organism may not use every step.

Deoxyribonucleotide biosynthesis, ADP/GDP/CDP/UDP => dATP/dGTP/dCTP/dUTP (module M00053, partly present)
(1) ADP <=> dADP. dADP + Thioredoxin disulfide + H2O <=> Thioredoxin + ADP (R02017, EC 1.17.4.1). Catalysed by ribonucleoside-diphosphate reductase alpha chain: nrd1 (btf_320), nrd2 (btf_583).
(2) dADP <=> dATP. ATP + dADP <=> ADP + dATP (R01137, EC 2.7.4.6). Catalysed by nucleoside-diphosphate kinase: ndk.
(3) New starting compound: GDP <=> dGDP. dGDP + Thioredoxin disulfide + H2O <=> GDP + Thioredoxin (R02019, EC 1.17.4.1). Catalysed by ribonucleoside-diphosphate reductase alpha chain: nrd1, nrd2.
(4) dGDP <=> dGTP. ATP + dGDP <=> ADP + dGTP (R01857, EC 2.7.4.6). Catalysed by nucleoside-diphosphate kinase: ndk.
(5) New starting compound: CDP <=> dCDP. dCDP + Thioredoxin disulfide + H2O <=> Thioredoxin + CDP (R02024, EC 1.17.4.1). Catalysed by ribonucleoside-diphosphate reductase alpha chain: nrd1, nrd2.
(6) dCDP <=> dCTP. ATP + dCDP <=> ADP + dCTP (R02326, EC 2.7.4.6). Catalysed by nucleoside-diphosphate kinase: ndk.
(7) New starting compound: UDP <=> dUDP. dUDP + Thioredoxin disulfide + H2O <=> Thioredoxin + UDP (R02018, EC 1.17.4.1). Catalysed by ribonucleoside-diphosphate reductase alpha chain: nrd1, nrd2.
(8) dUDP <=> dUTP. ATP + dUDP <=> ADP + dUTP (R02331, EC 2.7.4.6). Catalysed by nucleoside-diphosphate kinase: ndk.

C5 isoprenoid biosynthesis, non-mevalonate pathway (module M00096, partly present)
(1) D-Glyceraldehyde 3-phosphate + Pyruvate <=> 1-Deoxy-D-xylulose 5-phosphate. Pyruvate + D-Glyceraldehyde 3-phosphate <=> 1-Deoxy-D-xylulose 5-phosphate + CO2 (R05636, EC 2.2.1.7). Catalysed by 1-deoxy-D-xylulose-5-phosphate synthase: dxs (btf_667).
(2) 1-Deoxy-D-xylulose 5-phosphate <=> 2-C-Methyl-D-erythritol 4-phosphate. 2-C-Methyl-D-erythritol 4-phosphate + NADP+ <=> 1-Deoxy-D-xylulose 5-phosphate + NADPH + H+ (R05688, EC 1.1.1.267). Catalysed by 1-deoxy-D-xylulose-5-phosphate reductoisomerase: dxr (btf_339).
(3) 2-C-Methyl-D-erythritol 4-phosphate <=> 4-(Cytidine 5'-diphospho)-2-C-methyl-D-erythritol. 2-C-Methyl-D-erythritol 4-phosphate + CTP <=> 4-(Cytidine 5'-diphospho)-2-C-methyl-D-erythritol + Diphosphate (R05633, EC 2.7.7.60). Catalysed by 2-C-methyl-D-erythritol 4-phosphate cytidylyltransferase: ispD (btf_56).
(4) 4-(Cytidine 5'-diphospho)-2-C-methyl-D-erythritol <=> 2-Phospho-4-(cytidine 5'-diphospho)-2-C-methyl-D-erythritol. 4-(Cytidine 5'-diphospho)-2-C-methyl-D-erythritol + ATP <=> 2-Phospho-4-(cytidine 5'-diphospho)-2-C-methyl-D-erythritol + ADP (R05634, EC 2.7.1.148). Catalysed by 4-diphosphocytidyl-2-C-methyl-D-erythritol kinase: ispE (btf_371).
(5) 2-Phospho-4-(cytidine 5'-diphospho)-2-C-methyl-D-erythritol <=> 2-C-Methyl-D-erythritol 2,4-cyclodiphosphate. 2-Phospho-4-(cytidine 5'-diphospho)-2-C-methyl-D-erythritol <=> 2-C-Methyl-D-erythritol 2,4-cyclodiphosphate + CMP (R05637, EC 4.6.1.12). Catalysed by 2-C-methyl-D-erythritol 2,4-cyclodiphosphate synthase: ispF (btf_57).
(6) 2-C-Methyl-D-erythritol 2,4-cyclodiphosphate <=> 1-Hydroxy-2-methyl-2-butenyl 4-diphosphate. 2-C-Methyl-D-erythritol 2,4-cyclodiphosphate + 2 Reduced ferredoxin <=> 1-Hydroxy-2-methyl-2-butenyl 4-diphosphate + H2O + 2 Oxidized ferredoxin (R08689, EC 1.17.7.1). Catalysed by (E)-4-hydroxy-3-methylbut-2-enyl-diphosphate synthase: ispG (btf_337). Alternatively: 1-Hydroxy-2-methyl-2-butenyl 4-diphosphate + H2O + Oxidized flavodoxin <=> 2-C-Methyl-D-erythritol 2,4-cyclodiphosphate + Reduced flavodoxin (R10859, EC 1.17.7.3). Catalysed by (E)-4-hydroxy-3-methylbut-2-enyl-diphosphate synthase: ispG.
(7) 1-Hydroxy-2-methyl-2-butenyl 4-diphosphate <=> Isopentenyl diphosphate. 1-Hydroxy-2-methyl-2-butenyl 4-diphosphate + 2 Reduced ferredoxin + 2 H+ <=> Isopentenyl diphosphate + 2 Oxidized ferredoxin + H2O (R05884, EC 1.17.7.4). Catalysed by 4-hydroxy-3-methylbut-2-en-1-yl diphosphate reductase: ispH (btf_1222).
(8) Isopentenyl diphosphate <=> Dimethylallyl diphosphate. Reaction R01123. No gene is listed for this step.

Pyrimidine deoxyribonucleotide biosynthesis, UDP => dTTP (module M00938, partly present)
(1) UDP <=> dUDP. Reaction R02018 (nrd1, nrd2), as in step 7 of module M00053.
(2) dUDP <=> dUTP. Reaction R02331 (ndk), as in step 8 of module M00053.
(3) dUTP <=> dUMP. dUTP + H2O <=> dUMP + Diphosphate (R02100, EC 3.6.1.23). Catalysed by dUTP diphosphatase: dut (btf_381).
(4) dUMP <=> dTMP. dUMP + 5,10-Methylenetetrahydrofolate <=> Dihydrofolate + dTMP (R02101, EC 2.1.1.45). Catalysed by thymidylate synthase: thyA (btf_740). Alternatively: 5,10-Methylenetetrahydrofolate + dUMP + NADPH + H+ <=> Tetrahydrofolate + dTMP + NADP+ (R06613, EC 2.1.1.148). Catalysed by thymidylate synthase (FAD): thyX (btf_1357).
(5) dTMP <=> dTDP. ATP + dTMP <=> ADP + dTDP (R02094, EC 2.7.4.9). Catalysed by dTMP kinase: tmk (btf_701).
(6) dTDP <=> dTTP. ATP + dTDP <=> ADP + dTTP (R02093, EC 2.7.4.6). Catalysed by nucleoside-diphosphate kinase: ndk.

Shikimate pathway, phosphoenolpyruvate + erythrose-4P => chorismate (module M00022, partly present)
(1) Phosphoenolpyruvate + D-Erythrose 4-phosphate <=> 2-Dehydro-3-deoxy-D-arabino-heptonate 7-phosphate. Phosphoenolpyruvate + D-Erythrose 4-phosphate + H2O <=> 2-Dehydro-3-deoxy-D-arabino-heptonate 7-phosphate + Orthophosphate (R01826, EC 2.5.1.54). Catalysed by 3-deoxy-7-phosphoheptulonate synthase: aroF2 (btf_1354), aroF1 (btf_433).
(2) 2-Dehydro-3-deoxy-D-arabino-heptonate 7-phosphate <=> 3-Dehydroquinate. 2-Dehydro-3-deoxy-D-arabino-heptonate 7-phosphate <=> 3-Dehydroquinate + Orthophosphate (R03083, EC 4.2.3.4). Catalysed by 3-dehydroquinate synthase: btf_366, aroB (btf_432).
(3) 3-Dehydroquinate <=> 3-Dehydroshikimate. 3-Dehydroquinate <=> 3-Dehydroshikimate + H2O (R03084, EC 4.2.1.10). Catalysed by 3-dehydroquinate dehydratase I: aroD (btf_431).
(4) 3-Dehydroshikimate <=> Shikimate. Reaction R02413. No gene is listed for this step.
(5) Shikimate <=> Shikimate 3-phosphate. ATP + Shikimate <=> ADP + Shikimate 3-phosphate (R02412, EC 2.7.1.71). Catalysed by shikimate kinase: aroK (btf_429).
(6) Shikimate 3-phosphate <=> 5-O-(1-Carboxyvinyl)-3-phosphoshikimate. Phosphoenolpyruvate + Shikimate 3-phosphate <=> Orthophosphate + 5-O-(1-Carboxyvinyl)-3-phosphoshikimate (R03460, EC 2.5.1.19). Catalysed by 3-phosphoshikimate 1-carboxyvinyltransferase: aroA (btf_428).
(7) 5-O-(1-Carboxyvinyl)-3-phosphoshikimate <=> Chorismate. 5-O-(1-Carboxyvinyl)-3-phosphoshikimate <=> Chorismate + Orthophosphate (R01714, EC 4.2.3.5). Catalysed by chorismate synthase: aroC (btf_427).

De novo pyrimidine biosynthesis, glutamine (+ PRPP) => UMP (module M00051, partly present)
(1) L-Glutamine <=> Carbamoyl phosphate. 2 ATP + L-Glutamine + HCO3- + H2O <=> 2 ADP + Orthophosphate + L-Glutamate + Carbamoyl phosphate (R00575, EC 6.3.5.5). Catalysed by carbamoyl-phosphate synthase large subunit: carB (btf_1082); carbamoyl-phosphate synthase small subunit: carA (btf_1081).
(2) Carbamoyl phosphate <=> N-Carbamoyl-L-aspartate. Carbamoyl phosphate + L-Aspartate <=> Orthophosphate + N-Carbamoyl-L-aspartate (R01397, EC 2.1.3.2). Catalysed by aspartate carbamoyltransferase catalytic subunit: pyrB (btf_1079).
(3) N-Carbamoyl-L-aspartate <=> (S)-Dihydroorotate. (S)-Dihydroorotate + H2O <=> N-Carbamoyl-L-aspartate (R01993, EC 3.5.2.3). Catalysed by dihydroorotase: pyrC (btf_1080).
(4) (S)-Dihydroorotate <=> Orotate. (S)-Dihydroorotate + NAD+ <=> Orotate + H+ + NADH (R01869, EC 1.3.1.14). Catalysed by dihydroorotate dehydrogenase electron transfer subunit: pyrK (btf_1083); dihydroorotate dehydrogenase (NAD+) catalytic subunit: btf_1250.
(5) Orotate + 5-Phospho-alpha-D-ribose 1-diphosphate <=> Orotidine 5'-phosphate. Orotidine 5'-phosphate + Diphosphate <=> Orotate + 5-Phospho-alpha-D-ribose 1-diphosphate (R01870, EC 2.4.2.10). Catalysed by orotate phosphoribosyltransferase: pyrE (btf_1074).
(6) Orotidine 5'-phosphate <=> UMP. Orotidine 5'-phosphate <=> UMP + CO2 (R00965, EC 4.1.1.23). Catalysed by orotidine-5'-phosphate decarboxylase: pyrF (btf_12).

Pimeloyl-ACP biosynthesis, BioC-BioH pathway, malonyl-ACP => pimeloyl-ACP (module M00572, partly present)
(1) Malonyl-[acyl-carrier protein] <=> Malonyl-[acp] methyl ester. Reaction R09543. No gene is listed for this step.
(2) Malonyl-[acp] methyl ester <=> 3-Ketoglutaryl-[acp] methyl ester. Malonyl-[acp] methyl ester + Malonyl-[acyl-carrier protein] <=> 3-Ketoglutaryl-[acp] methyl ester + CO2 + Acyl-carrier protein (R10115, EC 2.3.1.179). Catalysed by 3-oxoacyl-[acyl-carrier-protein] synthase II: fabF (btf_912).
(3) 3-Ketoglutaryl-[acp] methyl ester <=> 3-Hydroxyglutaryl-[acp] methyl ester. 3-Ketoglutaryl-[acp] methyl ester + NADPH + H+ <=> 3-Hydroxyglutaryl-[acp] methyl ester + NADP+ (R10116, EC 1.1.1.100). Catalysed by 3-oxoacyl-[acyl-carrier protein] reductase: fabG (btf_1155).
(4) 3-Hydroxyglutaryl-[acp] methyl ester <=> Enoylglutaryl-[acp] methyl ester. Reaction R10117. No gene is listed for this step.
(5) Enoylglutaryl-[acp] methyl ester <=> Glutaryl-[acp] methyl ester. Enoylglutaryl-[acp] methyl ester + NADPH + H+ <=> Glutaryl-[acp] methyl ester + NADP+ (R10118, EC 1.3.1.10). Catalysed by enoyl-[acyl-carrier protein] reductase I: fabI (btf_1150).
(6) Glutaryl-[acp] methyl ester <=> 3-Ketopimeloyl-[acp] methyl ester. Glutaryl-[acp] methyl ester + Malonyl-[acyl-carrier protein] <=> 3-Ketopimeloyl-[acp] methyl ester + CO2 + Acyl-carrier protein (R10119, EC 2.3.1.179). Catalysed by 3-oxoacyl-[acyl-carrier-protein] synthase II: fabF.
(7) 3-Ketopimeloyl-[acp] methyl ester <=> 3-Hydroxypimeloyl-[acp] methyl ester. 3-Ketopimeloyl-[acp] methyl ester + NADPH + H+ <=> 3-Hydroxypimeloyl-[acp] methyl ester + NADP+ (R10120, EC 1.1.1.100). Catalysed by 3-oxoacyl-[acyl-carrier protein] reductase: fabG.
(8) 3-Hydroxypimeloyl-[acp] methyl ester <=> Enoylpimeloyl-[acp] methyl ester. Reaction R10121. No gene is listed for this step.
(9) Enoylpimeloyl-[acp] methyl ester <=> Pimeloyl-[acyl-carrier protein] methyl ester. Enoylpimeloyl-[acp] methyl ester + NADPH + H+ <=> Pimeloyl-[acyl-carrier protein] methyl ester + NADP+ (R10122, EC 1.3.1.10). Catalysed by enoyl-[acyl-carrier protein] reductase I: fabI.
(10) Pimeloyl-[acyl-carrier protein] methyl ester <=> Pimeloyl-[acyl-carrier protein]. Reaction R09725. No gene is listed for this step.

Threonine biosynthesis, aspartate => homoserine => threonine (module M00018, partly present)
(1) L-Aspartate <=> 4-Phospho-L-aspartate. Reaction R00480 (metL), as in step 1 of module M00527.
(2) 4-Phospho-L-aspartate <=> L-Aspartate 4-semialdehyde. Reaction R02291 (asd), as in step 2 of module M00527.
(3) L-Aspartate 4-semialdehyde <=> L-Homoserine. L-Homoserine + NAD+ <=> L-Aspartate 4-semialdehyde + NADH + H+ (R01773, EC 1.1.1.3). Catalysed by homoserine dehydrogenase: metM (btf_1086). Alternatively: L-Homoserine + NADP+ <=> L-Aspartate 4-semialdehyde + NADPH + H+ (R01775, EC 1.1.1.3). Catalysed by homoserine dehydrogenase: metM.
(4) L-Homoserine <=> O-Phospho-L-homoserine. Reaction R01771. No gene is listed for this step.
(5) O-Phospho-L-homoserine <=> L-Threonine. O-Phospho-L-homoserine + H2O <=> L-Threonine + Orthophosphate (R01466, EC 4.2.3.1). Catalysed by threonine synthase: thrC (btf_1085).

Tetrahydrobiopterin biosynthesis, GTP => BH4 (module M00842, partly present)
(1) GTP <=> Formamidopyrimidine nucleoside triphosphate. GTP + H2O <=> Formamidopyrimidine nucleoside triphosphate (R00428, EC 3.5.4.16). Catalysed by GTP cyclohydrolase IA: folE (btf_1084).
(2) Formamidopyrimidine nucleoside triphosphate <=> 2,5-Diaminopyrimidine nucleoside triphosphate. Formamidopyrimidine nucleoside triphosphate + H2O <=> 2,5-Diaminopyrimidine nucleoside triphosphate + Formate (R05046, EC 3.5.4.16). Catalysed by GTP cyclohydrolase IA: folE.
(3) 2,5-Diaminopyrimidine nucleoside triphosphate <=> 2,5-Diamino-6-(5'-triphosphoryl-3',4'-trihydroxy-2'-oxopentyl)-amino-4-oxopyrimidine (R05048, EC 3.5.4.16). Catalysed by GTP cyclohydrolase IA: folE.
(4) 2,5-Diamino-6-(5'-triphosphoryl-3',4'-trihydroxy-2'-oxopentyl)-amino-4-oxopyrimidine <=> 7,8-Dihydroneopterin 3'-triphosphate. 7,8-Dihydroneopterin 3'-triphosphate + H2O <=> 2,5-Diamino-6-(5'-triphosphoryl-3',4'-trihydroxy-2'-oxopentyl)-amino-4-oxopyrimidine (R04639, EC 3.5.4.16). Catalysed by GTP cyclohydrolase IA: folE.
(5) 7,8-Dihydroneopterin 3'-triphosphate <=> 6-Pyruvoyltetrahydropterin. 7,8-Dihydroneopterin 3'-triphosphate <=> 6-Pyruvoyltetrahydropterin + Triphosphate (R04286, EC 4.2.3.12). Catalysed by 6-pyruvoyltetrahydropterin/6-carboxytetrahydropterin synthase: btf_1545.
(6) 6-Pyruvoyltetrahydropterin <=> Tetrahydrobiopterin. Reaction R08208. No gene is listed for this step.

Pantothenate biosynthesis, valine/L-aspartate => pantothenate (module M00119, partly present)
(1) L-Valine <=> 3-Methyl-2-oxobutanoic acid. Reaction R01214 (btf_9), as in step 5 of module M00019.
(2) 3-Methyl-2-oxobutanoic acid <=> 2-Dehydropantoate. 5,10-Methylenetetrahydrofolate + 3-Methyl-2-oxobutanoic acid + H2O <=> Tetrahydrofolate + 2-Dehydropantoate (R01226, EC 2.1.2.11). Catalysed by 3-methyl-2-oxobutanoate hydroxymethyltransferase: panB (btf_724).
(3) 2-Dehydropantoate <=> (R)-Pantoate. Reaction R02472. No gene is listed for this step.
(4) New starting compound: L-Aspartate <=> beta-Alanine. L-Aspartate <=> beta-Alanine + CO2 (R00489, EC 4.1.1.11). Catalysed by aspartate 1-decarboxylase: panD (btf_723).
(5) (R)-Pantoate + beta-Alanine <=> Pantothenate. ATP + (R)-Pantoate + beta-Alanine <=> AMP + Diphosphate + Pantothenate (R02473, EC 6.3.2.1). Catalysed by pantoate--beta-alanine ligase: panC (btf_725).

Incomplete reductive citrate cycle, acetyl-CoA => oxoglutarate (module M00620, partly present)
(1) Acetyl-CoA <=> Pyruvate. 2 Reduced ferredoxin + Acetyl-CoA + CO2 + 2 H+ <=> 2 Oxidized ferredoxin + Pyruvate + CoA (R01196, EC 1.2.7.1). Catalysed by pyruvate ferredoxin oxidoreductase alpha subunit: porA (btf_647); pyruvate ferredoxin oxidoreductase beta subunit: porB (btf_648); pyruvate ferredoxin oxidoreductase delta subunit: porD (btf_646); pyruvate ferredoxin oxidoreductase gamma subunit: porC (btf_645).
(2) Pyruvate <=> Oxaloacetate. ATP + Pyruvate + HCO3- <=> ADP + Orthophosphate + Oxaloacetate (R00344, EC 6.4.1.1). Catalysed by pyruvate carboxylase subunit A: pycA (btf_81); pyruvate carboxylase subunit B: pycB (btf_80).
(3) Oxaloacetate <=> (S)-Malate. (S)-Malate + NAD+ <=> Oxaloacetate + NADH + H+ (R00342, EC 1.1.1.37). Catalysed by malate dehydrogenase: mdh (btf_416).
(4) (S)-Malate <=> Fumarate. (S)-Malate <=> Fumarate + H2O (R01082, EC 4.2.1.2). Catalysed by fumarate hydratase subunit alpha: btf_418; fumarate hydratase subunit beta: btf_419.
(5) Fumarate <=> Succinate. Reaction R10660. No gene is listed for this step.
(6) Succinate <=> Succinyl-CoA. Reaction R00405. No gene is listed for this step.
(7) Succinyl-CoA <=> 2-Oxoglutarate. Reaction R01197. No gene is listed for this step.

Tyrosine biosynthesis, chorismate => HPP => tyrosine (module M00025, partly present)
(1) Chorismate <=> Prephenate (R01715, EC 5.4.99.5). Catalysed by chorismate mutase / prephenate dehydratase: pheA (btf_426).
(2) Prephenate <=> 3-(4-Hydroxyphenyl)pyruvate. Prephenate + NAD+ <=> 3-(4-Hydroxyphenyl)pyruvate + CO2 + NADH + H+ (R01728, EC 1.3.1.12). Catalysed by prephenate dehydrogenase: btf_425.
(3) 3-(4-Hydroxyphenyl)pyruvate <=> L-Tyrosine. L-Tyrosine + 2-Oxoglutarate <=> 3-(4-Hydroxyphenyl)pyruvate + L-Glutamate (R00734, EC 2.6.1.9). Catalysed by histidinol-phosphate aminotransferase: cobD, hisC.

Methionine degradation (module M00035, partly present)
(1) L-Methionine <=> S-Adenosyl-L-methionine. Orthophosphate + Diphosphate + S-Adenosyl-L-methionine <=> ATP + L-Methionine + H2O (R00177, EC 2.5.1.6). Catalysed by S-adenosylmethionine synthetase: metK1 (btf_214), metK2 (btf_475).
(2) S-Adenosyl-L-methionine <=> S-Adenosyl-L-homocysteine. S-Adenosyl-L-methionine + DNA cytosine <=> S-Adenosyl-L-homocysteine + 5-Methylcytosine in DNA (R04858, EC 2.1.1.37). Catalysed by DNA (cytosine-5)-methyltransferase 1: btf_212, btf_236, btf_290.
(3) S-Adenosyl-L-homocysteine <=> L-Homocysteine. S-Adenosyl-L-homocysteine + H2O <=> Adenosine + L-Homocysteine (R00192, EC 3.13.2.1). Catalysed by adenosylhomocysteinase: ahcY (btf_476).
(4) L-Serine + L-Homocysteine <=> L-Cystathionine. Reaction R01290. No gene is listed for this step.

Isoleucine biosynthesis, pyruvate => 2-oxobutanoate (module M00535, partly present)
(1) Pyruvate <=> (R)-2-Methylmalate. Reaction R07399. No gene is listed for this step.
(2) (R)-2-Methylmalate <=> 2-Methylmaleate. (R)-2-Methylmalate <=> 2-Methylmaleate + H2O (R03896, EC 4.2.1.35). Catalysed by 3-isopropylmalate/(R)-2-methylmalate dehydratase large subunit: leuC1, leuC2; 3-isopropylmalate/(R)-2-methylmalate dehydratase small subunit: leuD1, leuD2.
(3) 2-Methylmaleate <=> D-erythro-3-Methylmalate. 2-Methylmaleate + H2O <=> D-erythro-3-Methylmalate (R03898, EC 4.2.1.35). Catalysed by 3-isopropylmalate/(R)-2-methylmalate dehydratase large subunit: leuC1, leuC2; 3-isopropylmalate/(R)-2-methylmalate dehydratase small subunit: leuD1, leuD2.
(4) D-erythro-3-Methylmalate <=> 2-Oxobutanoate. 2-Oxobutanoate + CO2 + NADH + H+ <=> D-erythro-3-Methylmalate + NAD+ (R00994, EC 1.1.1.85). Catalysed by 3-isopropylmalate dehydrogenase: leuB.

Thiamine biosynthesis, archaea, AIR (+ NAD+) => TMP/TPP (module M00896, partly present)
(1) Glycine + NAD+ <=> ADP-5-ethyl-4-methylthiazole-2-carboxylate. Reaction R12026. No gene is listed for this step.
(2) ADP-5-ethyl-4-methylthiazole-2-carboxylate <=> 2-(2-Carboxy-4-methylthiazol-5-yl)ethyl phosphate. Reaction R10711. No gene is listed for this step.
(3) New starting compound: Aminoimidazole ribotide <=> 4-Amino-2-methyl-5-(phosphooxymethyl)pyrimidine. Aminoimidazole ribotide + S-Adenosyl-L-methionine <=> 4-Amino-2-methyl-5-(phosphooxymethyl)pyrimidine + 5'-Deoxyadenosine + L-Methionine + Formate + CO (R03472, EC 4.1.99.17). Catalysed by phosphomethylpyrimidine synthase: btf_697.
(4) 4-Amino-2-methyl-5-(phosphooxymethyl)pyrimidine <=> 4-Amino-5-hydroxymethyl-2-methylpyrimidine diphosphate. Reaction R04509. No gene is listed for this step.
(5) 4-Amino-5-hydroxymethyl-2-methylpyrimidine diphosphate + 2-(2-Carboxy-4-methylthiazol-5-yl)ethyl phosphate <=> Thiamin monophosphate. 4-Amino-5-hydroxymethyl-2-methylpyrimidine diphosphate + 2-(2-Carboxy-4-methylthiazol-5-yl)ethyl phosphate <=> Thiamin monophosphate + Diphosphate + CO2 (R10712, EC 2.5.1.3). Catalysed by thiamine-phosphate pyrophosphorylase: thiE (btf_705).
(6) Thiamin monophosphate <=> Thiamin diphosphate. ATP + Thiamin monophosphate <=> ADP + Thiamin diphosphate (R00617, EC 2.7.4.16). Catalysed by thiamine-monophosphate kinase: thiL (btf_363).

UDP-GalNAc biosynthesis, Fru-6P => UDP-GalNAc (module M01002, partly present)
(1) D-Fructose 6-phosphate <=> D-Glucosamine 6-phosphate. Reaction R00768 (glmS), as in step 1 of module M00909.
(2) D-Glucosamine 6-phosphate <=> D-Galactosamine 6-phosphate. Reaction R12220. No gene is listed for this step.
(3) D-Galactosamine 6-phosphate <=> alpha-D-Galactosamine 1-phosphate. Reaction R12221. No gene is listed for this step.
(4) alpha-D-Galactosamine 1-phosphate <=> N-Acetyl-alpha-D-galactosamine 1-phosphate. Acetyl-CoA + alpha-D-Galactosamine 1-phosphate <=> CoA + N-Acetyl-alpha-D-galactosamine 1-phosphate (R12242, EC 2.3.1.276). Catalysed by UDP-N-acetylglucosamine diphosphorylase / glucose-1-phosphate thymidylyltransferase / UDP-N-acetylgalactosamine diphosphorylase / glucosamine-1-phosphate N-acetyltransferase / galactosamine-1-phosphate N-acetyltransferase: glmU1.
(5) N-Acetyl-alpha-D-galactosamine 1-phosphate <=> UDP-N-acetyl-D-galactosamine. UTP + N-Acetyl-alpha-D-galactosamine 1-phosphate <=> Diphosphate + UDP-N-acetyl-D-galactosamine (R10183, EC 2.7.7.83). Catalysed by UDP-N-acetylglucosamine diphosphorylase / glucose-1-phosphate thymidylyltransferase / UDP-N-acetylgalactosamine diphosphorylase / glucosamine-1-phosphate N-acetyltransferase / galactosamine-1-phosphate N-acetyltransferase: glmU1.

Citrate cycle, first carbon oxidation, oxaloacetate => 2-oxoglutarate (module M00010, partly present)
(1) Oxaloacetate + Acetyl-CoA <=> Citrate. Citrate + CoA <=> Acetyl-CoA + H2O + Oxaloacetate (R00351, EC 2.3.3.3). Catalysed by citrate (Re)-synthase: btf_1554.
(2) Citrate <=> Isocitrate. Reaction R01325 then R01900 or R01324. No gene is listed for this step.
(3) Isocitrate <=> 2-Oxoglutarate. Isocitrate + NAD+ <=> 2-Oxoglutarate + CO2 + NADH + H+ (R00709, EC 1.1.1.41). Catalysed by isocitrate dehydrogenase (NAD+): icd (btf_415).

GDP-Man biosynthesis, Fru-6P => GDP-Man (module M01000, partly present)
(1) D-Fructose 6-phosphate <=> D-Mannose 6-phosphate. D-Mannose 6-phosphate <=> D-Fructose 6-phosphate (R00772, EC 5.3.1.8). Catalysed by glucose/mannose-6-phosphate isomerase: btf_472.
(2) D-Mannose 6-phosphate <=> D-Mannose 1-phosphate. Reaction R01818. No gene is listed for this step.
(3) D-Mannose 1-phosphate <=> GDP-mannose. GTP + D-Mannose 1-phosphate <=> Diphosphate + GDP-mannose (R00885, EC 2.7.7.13). Catalysed by mannose-1-phosphate guanylyltransferase: btf_1088.

Further reactions
Acetyl-[acyl-carrier protein] + Malonyl-[acyl-carrier protein] <=> Acetoacetyl-[acp]. Acetyl-[acyl-carrier protein] + Malonyl-[acyl-carrier protein] <=> Acetoacetyl-[acp] + CO2 + Acyl-carrier protein (R04355, EC 2.3.1.179). Catalysed by 3-oxoacyl-[acyl-carrier-protein] synthase II: fabF.
Acetoacetyl-[acp] <=> (3R)-3-Hydroxybutanoyl-[acyl-carrier protein]. (3R)-3-Hydroxybutanoyl-[acyl-carrier protein] + NADP+ <=> Acetoacetyl-[acp] + NADPH + H+ (R04533, EC 1.1.1.100). Catalysed by 3-oxoacyl-[acyl-carrier protein] reductase: fabG.
But-2-enoyl-[acyl-carrier protein] <=> Butyryl-[acp]. Butyryl-[acp] + NAD+ <=> But-2-enoyl-[acyl-carrier protein] + NADH + H+ (R04429, EC 1.3.1.9). Catalysed by enoyl-[acyl-carrier protein] reductase I: fabI.
But-2-enoyl-[acyl-carrier protein] <=> Butyryl-[acp]. Butyryl-[acp] + NADP+ <=> But-2-enoyl-[acyl-carrier protein] + NADPH + H+ (R04430, EC 1.3.1.10). Catalysed by enoyl-[acyl-carrier protein] reductase I: fabI.
Butyryl-[acp] + Malonyl-[acyl-carrier protein] <=> 3-Oxohexanoyl-[acp]. Butyryl-[acp] + Malonyl-[acyl-carrier protein] <=> 3-Oxohexanoyl-[acp] + CO2 + Acyl-carrier protein (R04952, EC 2.3.1.179). Catalysed by 3-oxoacyl-[acyl-carrier-protein] synthase II: fabF.
3-Oxohexanoyl-[acp] <=> (3R)-3-Hydroxyhexanoyl-[acyl-carrier protein]. (3R)-3-Hydroxyhexanoyl-[acyl-carrier protein] + NADP+ <=> 3-Oxohexanoyl-[acp] + NADPH + H+ (R04953, EC 1.1.1.100). Catalysed by 3-oxoacyl-[acyl-carrier protein] reductase: fabG.
trans-Hex-2-enoyl-[acp] <=> Hexanoyl-[acp]. Hexanoyl-[acp] + NAD+ <=> trans-Hex-2-enoyl-[acp] + NADH + H+ (R04955, EC 1.3.1.9). Catalysed by enoyl-[acyl-carrier protein] reductase I: fabI.
trans-Hex-2-enoyl-[acp] <=> Hexanoyl-[acp]. Hexanoyl-[acp] + NADP+ <=> trans-Hex-2-enoyl-[acp] + NADPH + H+ (R04956, EC 1.3.1.10). Catalysed by enoyl-[acyl-carrier protein] reductase I: fabI.
Hexanoyl-[acp] + Malonyl-[acyl-carrier protein] <=> 3-Oxooctanoyl-[acp]. Hexanoyl-[acp] + Malonyl-[acyl-carrier protein] <=> 3-Oxooctanoyl-[acp] + CO2 + Acyl-carrier protein (R04957, EC 2.3.1.179). Catalysed by 3-oxoacyl-[acyl-carrier-protein] synthase II: fabF.
3-Oxooctanoyl-[acp] <=> (3R)-3-Hydroxyoctanoyl-[acyl-carrier protein]. (3R)-3-Hydroxyoctanoyl-[acyl-carrier protein] + NADP+ <=> 3-Oxooctanoyl-[acp] + NADPH + H+ (R04536, EC 1.1.1.100). Catalysed by 3-oxoacyl-[acyl-carrier protein] reductase: fabG.
trans-Oct-2-enoyl-[acp] <=> Octanoyl-[acp]. Octanoyl-[acp] + NAD+ <=> trans-Oct-2-enoyl-[acp] + NADH + H+ (R04958, EC 1.3.1.9). Catalysed by enoyl-[acyl-carrier protein] reductase I: fabI.
trans-Oct-2-enoyl-[acp] <=> Octanoyl-[acp]. Octanoyl-[acp] + NADP+ <=> trans-Oct-2-enoyl-[acp] + NADPH + H+ (R04959, EC 1.3.1.10). Catalysed by enoyl-[acyl-carrier protein] reductase I: fabI.
Octanoyl-[acp] + Malonyl-[acyl-carrier protein] <=> 3-Oxodecanoyl-[acp]. Octanoyl-[acp] + Malonyl-[acyl-carrier protein] <=> 3-Oxodecanoyl-[acp] + CO2 + Acyl-carrier protein (R04960, EC 2.3.1.179). Catalysed by 3-oxoacyl-[acyl-carrier-protein] synthase II: fabF.
3-Oxodecanoyl-[acp] <=> (3R)-3-Hydroxydecanoyl-[acyl-carrier protein]. (3R)-3-Hydroxydecanoyl-[acyl-carrier protein] + NADP+ <=> 3-Oxodecanoyl-[acp] + NADPH (R04534, EC 1.1.1.100). Catalysed by 3-oxoacyl-[acyl-carrier protein] reductase: fabG.
trans-Dec-2-enoyl-[acp] <=> Decanoyl-[acp]. Decanoyl-[acp] + NAD+ <=> trans-Dec-2-enoyl-[acp] + NADH + H+ (R04961, EC 1.3.1.9). Catalysed by enoyl-[acyl-carrier protein] reductase I: fabI.
trans-Dec-2-enoyl-[acp] <=> Decanoyl-[acp]. Decanoyl-[acp] + NADP+ <=> trans-Dec-2-enoyl-[acp] + NADPH + H+ (R04962, EC 1.3.1.10). Catalysed by enoyl-[acyl-carrier protein] reductase I: fabI.
Decanoyl-[acp] + Malonyl-[acyl-carrier protein] <=> 3-Oxododecanoyl-[acp]. Decanoyl-[acp] + Malonyl-[acyl-carrier protein] <=> 3-Oxododecanoyl-[acp] + CO2 + Acyl-carrier protein (R04963, EC 2.3.1.179). Catalysed by 3-oxoacyl-[acyl-carrier-protein] synthase II: fabF.
3-Oxododecanoyl-[acp] <=> (3R)-3-Hydroxydodecanoyl-[acyl-carrier protein]. (3R)-3-Hydroxydodecanoyl-[acyl-carrier protein] + NADP+ <=> 3-Oxododecanoyl-[acp] + NADPH + H+ (R04964, EC 1.1.1.100). Catalysed by 3-oxoacyl-[acyl-carrier protein] reductase: fabG.
trans-Dodec-2-enoyl-[acp] <=> Dodecanoyl-[acyl-carrier protein]. Dodecanoyl-[acyl-carrier protein] + NAD+ <=> trans-Dodec-2-enoyl-[acp] + NADH + H+ (R04724, EC 1.3.1.9). Catalysed by enoyl-[acyl-carrier protein] reductase I: fabI.
trans-Dodec-2-enoyl-[acp] <=> Dodecanoyl-[acyl-carrier protein]. Dodecanoyl-[acyl-carrier protein] + NADP+ <=> trans-Dodec-2-enoyl-[acp] + NADPH + H+ (R04725, EC 1.3.1.10). Catalysed by enoyl-[acyl-carrier protein] reductase I: fabI.
Dodecanoyl-[acyl-carrier protein] + Malonyl-[acyl-carrier protein] <=> 3-Oxotetradecanoyl-[acp]. Dodecanoyl-[acyl-carrier protein] + Malonyl-[acyl-carrier protein] <=> 3-Oxotetradecanoyl-[acp] + CO2 + Acyl-carrier protein (R04726, EC 2.3.1.179). Catalysed by 3-oxoacyl-[acyl-carrier-protein] synthase II: fabF.
3-Oxotetradecanoyl-[acp] <=> (3R)-3-Hydroxytetradecanoyl-[acyl-carrier protein]. (3R)-3-Hydroxytetradecanoyl-[acyl-carrier protein] + NADP+ <=> 3-Oxotetradecanoyl-[acp] + NADPH + H+ (R04566, EC 1.1.1.100). Catalysed by 3-oxoacyl-[acyl-carrier protein] reductase: fabG.
trans-Tetradec-2-enoyl-[acp] <=> Tetradecanoyl-[acp]. Tetradecanoyl-[acp] + NAD+ <=> trans-Tetradec-2-enoyl-[acp] + NADH + H+ (R04966, EC 1.3.1.9). Catalysed by enoyl-[acyl-carrier protein] reductase I: fabI.
trans-Tetradec-2-enoyl-[acp] <=> Tetradecanoyl-[acp]. Tetradecanoyl-[acp] + NADP+ <=> trans-Tetradec-2-enoyl-[acp] + NADPH + H+ (R04967, EC 1.3.1.10). Catalysed by enoyl-[acyl-carrier protein] reductase I: fabI.
Tetradecanoyl-[acp] + Malonyl-[acyl-carrier protein] <=> 3-Oxohexadecanoyl-[acp]. Tetradecanoyl-[acp] + Malonyl-[acyl-carrier protein] <=> 3-Oxohexadecanoyl-[acp] + CO2 + Acyl-carrier protein (R04968, EC 2.3.1.179). Catalysed by 3-oxoacyl-[acyl-carrier-protein] synthase II: fabF.
3-Oxohexadecanoyl-[acp] <=> (3R)-3-Hydroxypalmitoyl-[acyl-carrier protein]. (3R)-3-Hydroxypalmitoyl-[acyl-carrier protein] + NADP+ <=> 3-Oxohexadecanoyl-[acp] + NADPH + H+ (R04543, EC 1.1.1.100). Catalysed by 3-oxoacyl-[acyl-carrier protein] reductase: fabG.
trans-Hexadec-2-enoyl-[acp] <=> Hexadecanoyl-[acp]. Hexadecanoyl-[acp] + NAD+ <=> trans-Hexadec-2-enoyl-[acp] + NADH + H+ (R04969, EC 1.3.1.9). Catalysed by enoyl-[acyl-carrier protein] reductase I: fabI.
trans-Hexadec-2-enoyl-[acp] <=> Hexadecanoyl-[acp]. Hexadecanoyl-[acp] + NADP+ <=> trans-Hexadec-2-enoyl-[acp] + NADPH + H+ (R04970, EC 1.3.1.10). Catalysed by enoyl-[acyl-carrier protein] reductase I: fabI.
Malonyl-CoA + Acyl-carrier protein <=> Malonyl-[acyl-carrier protein]. Malonyl-CoA + Acyl-carrier protein <=> CoA + Malonyl-[acyl-carrier protein] (R01626, EC 2.3.1.39). Catalysed by [acyl-carrier-protein] S-malonyltransferase: fabD (btf_1154).
Pyruvate <=> Phosphoenolpyruvate. ATP + Pyruvate + H2O <=> AMP + Phosphoenolpyruvate + Orthophosphate (R00199, EC 2.7.9.2). Catalysed by pyruvate, water dikinase: ppsA (btf_516).
2-Oxoglutarate <=> L-Glutamate. L-Glutamate + NADP+ + H2O <=> 2-Oxoglutarate + Ammonia + NADPH + H+ (R00248, EC 1.4.1.13). Catalysed by glutamate synthase (NADPH) small chain: btf_36.
6-(Hydroxymethyl)-7,8-dihydropterin <=> 6-Hydroxymethyl-7,8-dihydropterin diphosphate. ATP + 6-(Hydroxymethyl)-7,8-dihydropterin <=> AMP + 6-Hydroxymethyl-7,8-dihydropterin diphosphate (R03503, EC 2.7.6.3). Catalysed by 2-amino-4-hydroxy-6-hydroxymethyldihydropteridine diphosphokinase: folK (btf_1544).
6-(Hydroxymethyl)-7,8-dihydropterin <=> Dihydropteroate. 6-(Hydroxymethyl)-7,8-dihydropterin + 4-Aminobenzoate <=> Dihydropteroate + H2O (R03066, EC 2.5.1.15). Catalysed by dihydropteroate synthase: folP (btf_1543).
6-Hydroxymethyl-7,8-dihydropterin diphosphate <=> Dihydropteroate. 6-Hydroxymethyl-7,8-dihydropterin diphosphate + 4-Aminobenzoate <=> Diphosphate + Dihydropteroate (R03067, EC 2.5.1.15). Catalysed by dihydropteroate synthase: folP.
Dihydropteroate <=> Dihydrofolate. ATP + Dihydropteroate + L-Glutamate <=> ADP + Orthophosphate + Dihydrofolate (R02237, EC 6.3.2.12, 6.3.2.17). Catalysed by dihydrofolate synthase / folylpolyglutamate synthase: folC (btf_15).
5'-Methylthioadenosine <=> S-Methyl-5-thio-D-ribose 1-phosphate. 5'-Methylthioadenosine + Orthophosphate <=> Adenine + S-Methyl-5-thio-D-ribose 1-phosphate (R01402, EC 2.4.2.28). Catalysed by 5'-methylthioadenosine phosphorylase: mtaP (btf_480).
S-Methyl-5-thio-D-ribose 1-phosphate <=> S-Methyl-5-thio-D-ribulose 1-phosphate (R04420, EC 5.3.1.23). Catalysed by methylthioribose-1-phosphate isomerase: mtnA (btf_481).
2-Hydroxy-3-keto-5-methylthiopentenyl-1-phosphate <=> 1,2-Dihydroxy-5-(methylthio)pent-1-en-3-one. 2-Hydroxy-3-keto-5-methylthiopentenyl-1-phosphate + H2O <=> 1,2-Dihydroxy-5-(methylthio)pent-1-en-3-one + Orthophosphate (R07394, EC 3.1.3.87). Catalysed by 2-hydroxy-3-keto-5-methylthiopentenyl-1-phosphate phosphatase: btf_681.
Cobyrinate <=> Cob(II)yrinate a,c diamide. Cobyrinate + 2 L-Glutamine + 2 ATP + 2 H2O <=> Cob(II)yrinate a,c diamide + 2 L-Glutamate + 2 ADP + 2 Orthophosphate (R05815, EC 6.3.5.11). Catalysed by cobyrinic acid a,c-diamide synthase: cbiA (btf_87).
Hydrogenobyrinate <=> Hydrogenobyrinate a,c diamide. Hydrogenobyrinate + 2 L-Glutamine + 2 ATP + 2 H2O <=> Hydrogenobyrinate a,c diamide + 2 Orthophosphate + 2 L-Glutamate + 2 ADP (R05224, EC 6.3.5.9). Catalysed by cobyrinic acid a,c-diamide synthase: cbiA.
alpha-D-Glucose 6-phosphate <=> beta-D-Glucose 6-phosphate (R02739, EC 5.3.1.9). Catalysed by glucose/mannose-6-phosphate isomerase: btf_472.
L-Glutamate <=> L-Glutamyl-tRNA(Glu). tRNA(Glu) + L-Glutamate + ATP <=> L-Glutamyl-tRNA(Glu) + Diphosphate + AMP (R05578, EC 6.1.1.17). Catalysed by glutamyl-tRNA synthetase: gltX (btf_1243).
D-Ribulose 1-phosphate <=> Glycerone phosphate. D-Ribulose 1-phosphate <=> Glycerone phosphate + Glycolaldehyde (R12696, EC 4.1.2.17). Catalysed by L-fuculose-phosphate aldolase: btf_1581.
1,4-Dihydroxy-2-naphthoate + all-trans-Polyprenyl diphosphate <=> Demethylmenaquinol. all-trans-Polyprenyl diphosphate + 1,4-Dihydroxy-2-naphthoate <=> Demethylmenaquinol + Diphosphate + CO2 (R10757, EC 2.5.1.74). Catalysed by 1,4-dihydroxy-2-naphthoate polyprenyltransferase: btf_367.
Demethylmenaquinol <=> Menaquinol. Demethylmenaquinol + S-Adenosyl-L-methionine <=> Menaquinol + S-Adenosyl-L-homocysteine (R09736, EC 2.1.1.163). Catalysed by demethylmenaquinone methyltransferase / 2-methoxy-6-polyprenyl-1,4-benzoquinol methylase: btf_364, btf_365.
2-Methoxy-6-all-trans-polyprenyl-1,4-benzoquinol <=> 5-Methoxy-2-methyl-3-(all-trans-polyprenyl)benzene-1,4-diol. S-Adenosyl-L-methionine + 2-Methoxy-6-all-trans-polyprenyl-1,4-benzoquinol <=> S-Adenosyl-L-homocysteine + 5-Methoxy-2-methyl-3-(all-trans-polyprenyl)benzene-1,4-diol (R09737, EC 2.1.1.201). Catalysed by demethylmenaquinone methyltransferase / 2-methoxy-6-polyprenyl-1,4-benzoquinol methylase: btf_364, btf_365.
Xylitol <=> D-Xylulose. Xylitol + NAD+ <=> D-Xylulose + NADH + H+ (R01896, EC 1.1.1.14). Catalysed by L-iditol 2-dehydrogenase: btf_84.
N-Succinyl-2-L-amino-6-oxoheptanedioate <=> N-Succinyl-LL-2,6-diaminoheptanedioate. N-Succinyl-LL-2,6-diaminoheptanedioate + 2-Oxoglutarate <=> N-Succinyl-2-L-amino-6-oxoheptanedioate + L-Glutamate (R04475, EC 2.6.1.17). Catalysed by acetylornithine/N-succinyldiaminopimelate aminotransferase: argD.
Phenylacetic acid <=> Phenylacetyl-CoA. ATP + Phenylacetic acid + CoA <=> AMP + Diphosphate + Phenylacetyl-CoA (R02539, EC 6.2.1.30). Catalysed by phenylacetate-CoA ligase: paaK (btf_964).
L-Formylkynurenine <=> L-Kynurenine. L-Formylkynurenine + H2O <=> Formate + L-Kynurenine (R01959, EC 3.5.1.9). Catalysed by arylformamidase: btf_599.
L-Leucine <=> 4-Methyl-2-oxopentanoate. L-Leucine + 2-Oxoglutarate <=> 4-Methyl-2-oxopentanoate + L-Glutamate (R01090, EC 2.6.1.42). Catalysed by branched-chain amino acid aminotransferase: btf_9.
Coenzyme M 7-mercaptoheptanoylthreonine-phosphate heterodisulfide <=> Coenzyme B + Coenzyme M. Coenzyme B + Coenzyme M + 2 Reduced ferredoxin + 2 H+ <=> Coenzyme M 7-mercaptoheptanoylthreonine-phosphate heterodisulfide + 2 Oxidized ferredoxin + 2 Hydrogen (R11943, EC 1.8.98.5). Catalysed by F420-non-reducing hydrogenase large subunit: vhcA (btf_575); F420-non-reducing hydrogenase small subunit: vhcG (btf_574).
Anthraniloyl-CoA <=> 2-Methylquinolin-4-ol. Anthraniloyl-CoA + 2 Malonyl-CoA <=> 2-Methylquinolin-4-ol + 3 CO2 + 3 CoA (R12049, EC 2.3.1.-). Catalysed by acyl carrier protein: btf_1157.
